LR_RA_Cellulose (itsamit/BovineGut): beta-Alanine metabolism
Organism: an organism or community that the file does not name
10 reactions and 11 genes.
The model file names no subsystems; reactions are grouped by the subsystem or pathway that their identifiers have in BiGG, VMH, KEGG or MetaCyc, so a group may be only a fragment of its pathway.

1. N-Acetyl-beta-alanine amidohydrolase, EC 3.5.1.21
   N-Acetyl-beta-alanine + H2O <=> beta-Alanine + Acetate  (c0ra)
   Genes: fig|6666666.1104744.peg.2795

2. beta alanine 2 oxoglutarate aminotransferase, EC 2.6.1.19, 2.6.1.55
   2-Oxoglutarate + beta-Alanine <=> L-Glutamate + 3-Oxopropanoate  (c0ra)
   Genes: fig|6666666.1104744.peg.462 or fig|6666666.1104744.peg.461

3. Pantoate beta alanine ligase AMP forming, EC 6.3.2.1
   Pantoate + ATP + beta-Alanine => PPi + AMP + 2 H+ + PAN  (c0ra)
   Genes: fig|6666666.1104744.peg.2736

4. 3-Hydroxypropionyl-CoA hydro-lyase, EC 4.2.1.116, 4.2.1.17
   3-Hydroxypropanoyl-CoA <=> Acrylyl-CoA + H2O  (c0ra)
   Genes: fig|6666666.1104744.peg.2088

5. beta alanyl CoA ammonia lyase acryloyl CoA forming, EC 4.3.1.6
   beta-Alanyl-CoA <=> NH3 + Acrylyl-CoA  (c0ra)
   Genes: fig|6666666.1104744.peg.2238

6. L aspartate 1 carboxy lyase beta alanine forming, EC 4.1.1.11, 4.1.1.15
   L-Aspartate + H+ => CO2 + beta-Alanine  (c0ra)
   Genes: fig|6666666.1104744.peg.2737 or fig|6666666.1104744.peg.2994 or fig|6666666.1104744.peg.1341

7. N-Acetyl-beta-alanine amidohydrolase, EC 3.5.1.21
   N-Acetyl-beta-alanine + H2O <=> beta-Alanine + Acetate  (c0lr)
   Genes: fig|6666666.1104740.peg.483

8. (R)-Pantoate:beta-alanine ligase (AMP-forming), EC 6.3.2.1
   Pantoate + ATP + beta-Alanine => PPi + AMP + 2 H+ + PAN  (c0lr)

9. beta alanyl CoA ammonia lyase acryloyl CoA forming, EC 4.3.1.6
   beta-Alanyl-CoA <=> Acrylyl-CoA + NH3  (c0lr)
   Genes: fig|6666666.1104740.peg.2129

10. L-aspartate 1-carboxy-lyase (beta-alanine-forming), EC 4.1.1.11, 4.1.1.15
   L-Aspartate + H+ => CO2 + beta-Alanine  (c0lr)